9-cis, 11-trans-octadecadienoyl-CoA degradation (isomerase-dependent, yeast) in Pseudomonas putida KT2440
Subsystem of Generated from BioCyc Pathway/Genome Database (SystemsBioinformatics/pub-data), a genome-scale metabolic model of Pseudomonas putida KT2440. It holds 4 reactions and 7 genes.
The model file names no subsystems; reactions are grouped by the subsystem or pathway that their identifiers have in BiGG, VMH, KEGG or MetaCyc, so a group may be only a fragment of its pathway.

1. RXN-14799, EC 2.3.1.16
   5-cis, 7-trans-3-oxo-tetradecadienoyl-CoA + CoA ⇌ (3Z,5E)-dodeca-3,5-dienoyl-CoA + acetyl-CoA  (CCO-CYTOSOL)
   Genes: (PP_1377) or (PP_2051) or (PP_2137) or (PP_3754)
   Note: BIOCYC: RXN-14799

2. RXN-14803, EC 2.3.1.16
   (5E)-3-oxo-dodec-5-enoyl-CoA + CoA ⇌ (3E)-dec-3-enoyl-CoA + acetyl-CoA  (CCO-CYTOSOL)
   Genes: (PP_1377) or (PP_2051) or (PP_2137) or (PP_3754)
   Note: BIOCYC: RXN-14803

3. RXN-14797, EC 4.2.1.119
   (3R)-hydroxy- 5-cis, 7-trans-tetradecadienoyl-CoA ⇌ 2-trans, 5-cis, 7-trans-tetradecatrienoyl-CoA + H2O  (CCO-CYTOSOL)
   Genes: (PP_0580) or (PP_3000) or (PP_4817)
   Note: BIOCYC: RXN-14797

4. RXN-14801, EC 4.2.1.119
   (3R)-hydroxy-5-trans-dodecenoyl-CoA ⇌ (2E,5E)-dodeca-2,5-dienoyl-CoA + H2O  (CCO-CYTOSOL)
   Genes: (PP_0580) or (PP_3000) or (PP_4817)
   Note: BIOCYC: RXN-14801

Genes: PP_1377, PP_2051, PP_2137, PP_3754, PP_0580, PP_3000, PP_4817